One subsystem of Path2Models BMID000000141349, a genome-scale metabolic model of Clostridium acetobutylicum DSM 1731: 30 reactions and 45 genes.
The model assigns no subsystems; reactions are grouped by the KEGG pathway of their KEGG reaction, so a group may be only a fragment of its pathway. Arrows are two-way because the pipeline did not curate directions.

- CoA + acetoacetyl-CoA(4-) <=> 2 acetyl-CoA(4-) in the intracellular. Acetyl-CoA:acetyl-CoA C-acetyltransferase (EC 2.3.1.16, 2.3.1.9), encoded by SMB_RS14730 or SMB_RS19565.
- CoA + pyruvate <=> acetyl-CoA(4-) + formate in the intracellular. Acetyl-CoA:formate C-acetyltransferase (EC 1.97.1.4, 2.3.1.54), encoded by pflB or MetaCyc_GIVN_1041_MONOMER.
- acetyl-CoA(4-) + butyrate <=> butanoyl-CoA + acetate in the intracellular. Butanoyl-CoA:acetate CoA-transferase (EC 2.8.3.8), encoded by ctfA or MetaCyc_GIVN_4033_MONOMER.
- acetyl-CoA(4-) + 4-hydroxybutyrate <=> 4-hydroxybutyryl-CoA(4-) + acetate in the intracellular. acetyl-CoA: 4-hydroxybutanoate CoA transferase (EC 2.8.3.-), no gene assigned.
- H2O + vinylacetyl-CoA(4-) <=> 4-hydroxybutyryl-CoA(4-) in the intracellular. 4-hydroxybutanoyl-CoA hydro-lyase (EC 4.2.1.120), no gene assigned.
- H(+) + crotonoyl-CoA(4-) + FADH2 <=> H(+) + butanoyl-CoA + FAD in the intracellular. Butanoyl-CoA:oxygen 2-oxidoreductase (EC 1.3.3.6, 1.3.8.1, 1.3.8.7, 1.3.99.-, 1.3.99.2, 1.3.99.3), encoded by SMB_RS13915.
- H(+) + NADH(2-) + crotonoyl-CoA(4-) <=> butanoyl-CoA + NAD(+) in the intracellular. Butanoyl-CoA:(acceptor) 2,3-oxidoreductase (EC 1.3.1.44, 1.3.8.1, 1.3.99.2), encoded by SMB_RS13915.
- CoA + butanoyl phosphate(2-) <=> butanoyl-CoA + phosphate in the intracellular. butanoyl-CoA:phosphate butanoyltransferase (EC 2.3.1.19), encoded by ptb or MetaCyc_GIVN_3182_MONOMER.
- H(+) + NADH(2-) + butanoyl-CoA <=> butanal + CoA + NAD(+) in the intracellular. butanal:NAD+ oxidoreductase (CoA-acylating) (EC 1.2.1.10, 1.2.1.57), encoded by adhE or adhE.
- H(+) + NADH(2-) + butanal <=> butan-1-ol + NAD(+) in the intracellular. R03544 (EC 1.1.1.-), encoded by bdhB or MetaCyc_GIVN_3417_MONOMER or MetaCyc_GIVN_3418_MONOMER or MetaCyc_GIVN_3512_MONOMER.
- H(+) + butanal + NADPH <=> butan-1-ol + NADP(+) in the intracellular. R03545 (EC 1.1.1.-), encoded by bdhB.
- H(+) + acetoacetyl-CoA(4-) + NADPH <=> (S)-3-hydroxybutanoyl-CoA(4-) + NADP(+) in the intracellular. (S)-3-Hydroxybutanoyl-CoA:NADP+ oxidoreductase (EC 1.1.1.157, 1.1.1.35), encoded by SMB_RS10315 or SMB_RS13900.
- H2O + crotonoyl-CoA(4-) <=> (S)-3-hydroxybutanoyl-CoA(4-) in the intracellular. (S)-3-Hydroxybutanoyl-CoA hydro-lyase (EC 4.2.1.-, 4.2.1.116, 4.2.1.17, 4.2.1.55), encoded by SMB_RS13920 or MetaCyc_GIVN_610_MONOMER or MetaCyc_GIVN_2085_MONOMER or MetaCyc_GIVN_2089_MONOMER or MetaCyc_GIVN_2813_MONOMER.
- H(+) + NADH(2-) + acetoacetyl-CoA(4-) <=> (S)-3-hydroxybutanoyl-CoA(4-) + NAD(+) in the intracellular. (S)-3-Hydroxybutanoyl-CoA:NAD+ oxidoreductase (EC 1.1.1.157, 1.1.1.211, 1.1.1.35), encoded by SMB_RS10315 or SMB_RS13900.
- 2 H(+) + NADH(2-) + succinate(2-) <=> 4-oxobutanoate + H2O + NAD(+) in the intracellular. Succinate-semialdehyde:NAD+ oxidoreductase (EC 1.2.1.16, 1.2.1.24), encoded by MetaCyc_GIVN_3789_MONOMER.
- H(+) + NADH(2-) + 4-oxobutanoate <=> 4-hydroxybutyrate + NAD(+) in the intracellular. 4-Hydroxybutanoate:NAD+ oxidoreductase (EC 1.1.1.61), encoded by MetaCyc_GIVN_1643_MONOMER.
- 4-oxobutanoate + L-glutamate <=> 4-aminobutanoate + 2-oxoglutarate in the intracellular. 4-aminobutanoate:2-oxoglutarate aminotransferase (EC 2.6.1.19), encoded by SMB_RS02050 or gabT or MetaCyc_GIVN_417_MONOMER or MetaCyc_GIVN_1497_MONOMER.
- 4-oxobutanoate + L-alanine zwitterion <=> 4-aminobutanoate + pyruvate in the intracellular. 4-aminobutyrate transaminase (pyruvate dependent) (EC 2.6.1.-, 2.6.1.96), encoded by SMB_RS02050 or gabT.
- H(+) + 2 pyruvate <=> CO(2) + 2-acetyllactate in the intracellular. pyruvate:pyruvate acetaldehydetransferase (decarboxylating) (EC 2.2.1.6, 4.1.3.18), encoded by ilvB or ilvN or SMB_RS18725 or MetaCyc_GIVN_3277_MONOMER or MetaCyc_GIVN_3284_MONOMER or MetaCyc_GIVN_3784_MONOMER.
- H(+) + 2-acetyllactate <=> CO(2) + (R)-acetoin in the intracellular. 2-Acetolactate carboxy-lyase (EC 4.1.1.5), encoded by budA or MetaCyc_GIVN_3073_MONOMER.
- H(+) + CO(2) + reduced ferredoxin + acetyl-CoA(4-) <=> CoA + oxidized ferredoxin + pyruvate in the intracellular. pyruvate:ferredoxin 2-oxidoreductase (CoA-acetylating) (EC 1.2.7.-, 1.2.7.1), encoded by nifJ or nifJ or pflB or MetaCyc_GIVN_2300_MONOMER or MetaCyc_GIVN_2576_MONOMER.
- H(+) + trans-glutaconyl-CoA <=> CO(2) + crotonoyl-CoA(4-) in the intracellular. Glutaconyl-1-CoA carboxy-lyase (EC 1.3.8.6, 4.1.1.70), no gene assigned.
- H2O + crotonoyl-CoA(4-) <=> (R)-3-hydroxybutanoyl-CoA(4-) in the intracellular. (3R)-3-Hydroxybutanoyl-CoA hydro-lyase (EC 1.1.1.36, 4.2.1.55), encoded by SMB_RS13920 or MetaCyc_GIVN_2813_MONOMER.
- crotonoyl-CoA(4-) <=> vinylacetyl-CoA(4-) in the intracellular. Vinylacetyl-CoA delta3-delta2-isomerase (EC 5.3.3.3), no gene assigned.
- H(+) + crotonoyl-CoA(4-) + NADPH <=> butanoyl-CoA + NADP(+) in the intracellular. butanoyl-CoA:NADP+ 2,3-oxidoreductase (EC 1.3.1.86), encoded by MetaCyc_GIVN_2812_MONOMER.
- diphosphate(3-) + AMP + butanoyl-CoA <=> CoA + ATP + butyrate in the intracellular. Butanoate:CoA ligase (AMP-forming) (EC 6.2.1.2, 6.2.1.30), encoded by ctfA.
- ATP + butyrate <=> butanoyl phosphate(2-) + ADP in the intracellular. ATP:butanoate 1-phosphotransferase (EC 2.7.2.7), encoded by buk or buk or MetaCyc_GIVN_1727_MONOMER or MetaCyc_GIVN_3181_MONOMER.
- H(+) + butanoyl-CoA + NADPH <=> butanal + CoA + NADP(+) in the intracellular. butanal:NADP+ oxidoreductase (CoA-acylating) (EC 1.2.1.10, 1.2.1.57), encoded by MetaCyc_GIVN_4032_MONOMER or MetaCyc_GIVN_3906_MONOMER.
- 2 H(+) + succinate(2-) + NADPH <=> 4-oxobutanoate + H2O + NADP(+) in the intracellular. Succinate-semialdehyde:NADP+ oxidoreductase (EC 1.2.1.16, 1.2.1.79), encoded by MetaCyc_GIVN_3789_MONOMER.
- 4 H(+) + H2O + trans-glutaconyl-CoA <=> 3 H(+) + 2-Hydroxyglutaryl-CoA in the intracellular. R03937 (EC 4.2.1.-), encoded by MetaCyc_GIVN_3754_MONOMER.

Subsystem: Butanoate metabolism